9-lipoxygenase and 9-allene oxide synthase pathway in Ectocarpus
Subsystem of fwgem Ectocarpus sp6 SP, a genome-scale metabolic model of Ectocarpus. It holds 3 reactions and 4 genes.

1. RXN-8499
   (9S)-HPODE → 9,10-epoxy-10,12Z-octadecadienoate + H2O  (cytosol)
   Genes: (Ecto_sp6_S_contig251_7818_1 and Ecto_sp6_S_contig53_13817_1 and Ecto_sp6_S_contig53_13818_1) or (Ecto_sp6_S_contig37_10759_1)

2. RXN-8501
   9,10-epoxy-10,12Z-octadecadienoate + H2O → (12Z)-9-hydroxy-10-oxo-octadec-12-enoate  (cytosol)

3. rxn07655
   9(S)-HPOTE → 9,10-epoxy-10,12Z,15Z-octadecatrienoate + H2O  (cytosol)
   Genes: (Ecto_sp6_S_contig251_7818_1 and Ecto_sp6_S_contig53_13817_1 and Ecto_sp6_S_contig53_13818_1) or (Ecto_sp6_S_contig37_10759_1)

Genes: Ecto_sp6_S_contig251_7818_1, Ecto_sp6_S_contig53_13817_1, Ecto_sp6_S_contig53_13818_1, Ecto_sp6_S_contig37_10759_1